Path2Models BMID000000142180: Biosynthesis of vancomycin group antibiotics
Organism: Lactobacillus casei W56
1 reaction and 2 genes.
The model assigns no subsystems; reactions are grouped by the KEGG pathway of their KEGG reaction, so a group may be only a fragment of its pathway. Arrows are two-way because the pipeline did not curate directions.

reaction | equation | compartment | EC | gene rule | PMID
MNXR5009_i: dTDPglucose 4,6-hydro-lyase | H2O + dTDP-4-dehydro-6-deoxy-alpha-D-glucose ⇌ dTDP-alpha-D-glucose | intracellular | 4.2.1.46 | BN194_21340 or BN194_21770 | -

Genes: BN194_21340, BN194_21770